One subsystem of AGORA2 Enterococcus faecium EnGen0319, a genome-scale metabolic model of Enterococcus faecium EnGen0319, version 2.01: 12 reactions and 24 genes.

1. 1,4-beta-D-Glucan glucohydrolase, EC 3.2.1.21
   cellobiose + H2O => 2 D-glucose  (cytosol)
   Genes: UKK_RS06815 or WP_002287583.1 or WP_002296776.1 or UKK_RS11400 or UKK_RS18530 or UKK_RS05580 or UKK_RS06990

2. Dextrin 6-alpha-D-glucanohydrolase
   5 H2O + starch, structure 1 (1,6-{7[1,4-Glc], 4[1,4-Glc]}) <=> 1,4-alpha-D-glucan + 5 D-glucose  (cytosol)
   Genes: E6A31_RS11965

3. beta-glucosidase (methyl-alpha-D-glucoside), EC 3.2.1.21
   H2O + alpha-Methyl-D-glucoside <=> D-glucose + methanol  (cytosol)
   Genes: UKK_RS05580 or UKK_RS18530 or UKK_RS06990 or UKK_RS06815 or WP_002287583.1 or WP_002296776.1 or UKK_RS11400

4. beta-glucosidase, EC 3.2.1.21
   H2O + beta-Methylglucoside <=> D-glucose + methanol  (cytosol)
   Genes: UKK_RS11400 or WP_002296776.1 or UKK_RS06815 or WP_002287583.1 or UKK_RS05580 or UKK_RS18530 or UKK_RS06990

5. Maltose phosphorylase, EC 2.4.1.8
   Maltose + phosphate <=> beta D-Glucose 1-phosphate + D-glucose  (cytosol)
   Genes: (UKK_RS06000 or UKK_RS12710 or E6A31_RS01735) and (UKK_RS06000 or UKK_RS12710)

6. alpha,alpha-Trehalose:orthophosphate beta-D-glucosyltransferase, EC 2.4.1.64
   phosphate + Trehalose <=> beta D-Glucose 1-phosphate + D-glucose  (cytosol)
   Genes: (UKK_RS12710 or UKK_RS06000) and (UKK_RS12710 or UKK_RS06000 or E6A31_RS01735)

7. Sucrose:sucrose 1F-beta-D-fructosyltransferase
   2 Sucrose <=> 1F-beta-D-Fructosylsucrose + D-glucose  (cytosol)
   Genes: E6A31_RS10735 or UKK_RS11080

8. 3 phospho D glyceroyl phosphate alpha D glucose 1 phosphate 6 phosphotransferase
   3-Phospho-D-glyceroyl phosphate + D-Glucose 1-phosphate <=> 3-Phospho-D-glycerate + Alpha-D-Glucose 1,6-bisphosphate  (cytosol)
   Genes: pfkA or UKK_RS08660

9. Alpha-Glucosidase, EC 3.2.1.20
   H2O + Maltose => 2 D-glucose  (cytosol)
   Genes: (WP_002286071.1 or UKK_RS16870) or (UKK_RS12240 or E6A31_RS12080)

10. maltose-6-phosphate hydrolase, EC 3.2.1.122
   H2O + Maltose 6-phosphate => D-Glucose 6-phosphate + D-glucose  (cytosol)
   Genes: UKK_RS18680 or WP_002303716.1

11. maltose O-acetyltransferase, EC 2.3.1.79
   Acetyl-CoA + Maltose <=> Acetyl-maltose + CoA  (cytosol)
   Genes: WP_002301156.1 or UKK_RS04810

12. trehalose-6-phosphate hydrolase, EC 3.2.1.93
   H2O + alpha,alpha-Trehalose 6-phosphate => D-Glucose 6-phosphate + D-glucose  (cytosol)
   Genes: UKK_RS06190

Subsystem: Starch and sucrose metabolism